Lactobacillus sakei subsp. sakei DSM 20017 = JCM 1157 (Tjmoutinho/Lactobacillus): Starch and sucrose metabolism
Organism: Latilactobacillus sakei subsp. sakei DSM 20017 = JCM 1157
7 reactions and 5 genes.
The model file names no subsystems; reactions are grouped by the subsystem or pathway that their identifiers have in BiGG, VMH, KEGG or MetaCyc, so a group may be only a fragment of its pathway.

1. alpha,alpha-Trehalose:orthophosphate beta-D-glucosyltransferase (rxn01966_c), EC 2.4.1.64
   Phosphate + TRHL <-> D-Glucose + beta-D-Glucose 1-phosphate  (cytosol)
   Genes: 1423833_._3_._peg_._835

2. Maltose:phosphate 1-beta-D-glucosyltransferase (rxn01132_c), EC 2.4.1.8
   Phosphate + Maltose <-> D-Glucose + beta-D-Glucose 1-phosphate  (cytosol)
   Genes: 1423833_._3_._peg_._835

3. alpha,alpha-Trehalose-6-phosphate phosphoglucohydrolase (rxn00606_c), EC 3.2.1.122, 3.2.1.93
   H2O + Trehalose 6-phosphate <-> D-Glucose + D-glucose-6-phosphate  (cytosol)
   Genes: 1423833_._3_._peg_._638

4. beta-D-Glucose 1-phosphate 1,6-phosphomutase (rxn01967_c), EC 5.4.2.6
   beta-D-Glucose 1-phosphate <-> beta-D-Glucose 6-phosphate  (cytosol)
   Genes: 1423833_._3_._peg_._833 or 1423833_._3_._peg_._833

5. cellobiose glucohydrolase (rxn00020_c), EC 3.2.1.21
   H2O + CELB -> 2 beta-D-Glucose  (cytosol)
   Genes: 1423833_._3_._peg_._613

6. 3-phospho-D-glyceroyl-phosphate:alpha-D-glucose-1-phosphate 6-phosphotransferase (rxn01215_c), EC 2.7.1.106
   H+ + Glucose-1-phosphate + 1,3-Bisphospho-D-glycerate <-> 3-Phosphoglycerate + alpha-D-glucose-1,6-biphosphate  (cytosol)
   Genes: 1423833_._3_._peg_._483

7. cellobiose glucohydrolase (rxn00222_c), EC 3.2.1.21, 3.2.1.74
   H2O + CELB -> 2 D-Glucose  (cytosol)
   Genes: 1423833_._3_._peg_._613

Genes: 1423833_._3_._peg_._835, 1423833_._3_._peg_._613, 1423833_._3_._peg_._483, 1423833_._3_._peg_._833, 1423833_._3_._peg_._638